Phospholipid Biosynthesis CL(15:0cycw5/16:0/16:1(9Z)/16:1(9Z)) (SMP0121436, PW122744)

Organism: Pseudomonas aeruginosa
Category: Metabolite Pathway / Metabolic
Propagated by homology from SMP0001124

Description
Phospholipids are membrane components in P. aeruginosa. All phospholipids contain sn-glycerol-3-phosphate esterified with fatty acids at the sn-1 and sn-2 positions. The reaction starts from a glycerone phosphate (dihydroxyacetone phosphate) produced in glycolysis. The glycerone phosphate is transformed into an sn-glycerol 3-phosphate (glycerol 3 phosphate) by NADPH-driven glycerol-3-phosphate dehydrogenase. sn-Glycerol 3-phosphate is transformed to a 1-acyl-sn-glycerol 3-phosphate (lysophosphatidic acid). This can be achieved by an sn-glycerol-3-phosphate acyltransferase that interacts either with a long-chain acyl-CoA or with an acyl-[acp]. The 1-acyl-sn-glycerol 3-phosphate is transformed into a 1,2-diacyl-sn-glycerol 3-phosphate (phosphatidic acid) through a 1-acylglycerol-3-phosphate O-acyltransferase. This compound is then converted into a CPD-diacylglycerol through a CTP phosphatidate cytididyltransferase. CPD-diacylglycerol can be transformed either into an L-1-phosphatidylserine or an L-1-phosphatidylglycerol-phosphate through a phosphatidylserine synthase or a phosphatidylglycerophosphate synthase, respectively. The L-1-phosphatidylserine transforms into L-1-phosphatidylethanolamine through a phosphatidylserine decarboxylase. On the other hand, L-1-phosphatidylglycerol-phosphate gets transformed into an L-1-phosphatidyl-glycerol through a phosphatidylglycerophosphatase. These 2 products combine to produce a cardiolipin and an ethanolamine. The L-1 phosphatidyl-glycerol can also interact with cardiolipin synthase resulting in a glycerol and a cardiolipin.

Reactions and transport
1. Dihydroxyacetone phosphate + Hydrogen Ion + NADPH => NADP + Glycerol 3-phosphate; catalyst: glycerol-3-phosphate dehydrogenase (aerobic); EC 1.1.1.94
2. Glycerol 3-phosphate + 9,10-Methylenetetradecanoyl-CoA => Coenzyme A + LPA(15:0cycw5/0:0); catalyst: Glycerol-3-phosphate acyltransferase (plsB)
3. LPA(15:0cycw5/0:0) + acyl-[acp] => a holo-[acyl-carrier protein] + PA(15:0cycw5/16:0); EC 2.3.1.51
4. Cytidine triphosphate + Hydrogen Ion + PA(15:0cycw5/16:0) => CDP-DG(15:0cycw5/16:0) + Pyrophosphate
5. CDP-DG(15:0cycw5/16:0) + L-Serine => Cytidine monophosphate + Hydrogen Ion + PS(15:0cycw5/16:0)
6. Hydrogen Ion + PS(15:0cycw5/16:0) => Carbon dioxide + PE(15:0cycw5/16:0); catalyst: Phosphatidylserine decarboxylase proenzyme (psd)
7. LPA(15:0cycw5/0:0) + Palmityl-CoA => Coenzyme A + PA(15:0cycw5/16:0)
8. CDP-DG(16:1(9Z)/16:1(9Z)) + Glycerol 3-phosphate => Cytidine monophosphate + PGP(16:1(9Z)/16:1(9Z)) + Hydrogen Ion; EC 2.7.8.5
9. PGP(16:1(9Z)/16:1(9Z)) + Water => PG(16:1(9Z)/16:1(9Z)) + Phosphate; catalyst: phosphatidylglycerophosphatase
10. PG(16:1(9Z)/16:1(9Z)) + PE(15:0cycw5/16:0) => Ethanolamine + CL(15:0cycw5/16:0/16:1(9Z)/16:1(9Z))
11. PG(16:1(9Z)/16:1(9Z)) + PG(15:0cycw5/16:0) => Glycerol + CL(15:0cycw5/16:0/16:1(9Z)/16:1(9Z)); catalyst: cardiolipin synthase (clsA); EC 2.7.8.-
12. acyl-[acp] + Glycerol 3-phosphate => a holo-[acyl-carrier protein] + LPA(15:0cycw5/0:0); catalyst: Glycerol-3-phosphate acyltransferase (plsB); EC 2.3.1.15

Linked pathways
Glycolysis and Pyruvate Dehydrogenase (SMP0000807) via Dihydroxyacetone phosphate

Proteins
Cardiolipin synthase A (clsA, B7V5T6); acyl-[acp]; Phosphatidylserine decarboxylase proenzyme (psd, A6VD70); Glycerol-3-phosphate acyltransferase (plsB, B7V2U0)

Metabolites
9,10-Methylenetetradecanoyl-CoA; CDP-DG(15:0cycw5/16:0); CDP-DG(16:1(9Z)/16:1(9Z)); CL(15:0cycw5/16:0/16:1(9Z)/16:1(9Z)); Carbon dioxide; Coenzyme A; Cytidine monophosphate; Cytidine triphosphate; Dihydroxyacetone phosphate; Ethanolamine; Glycerol; Glycerol 3-phosphate; Hydrogen Ion; L-Serine; LPA(15:0cycw5/0:0); NADP; NADPH; PA(15:0cycw5/16:0); PE(15:0cycw5/16:0); PG(15:0cycw5/16:0); PG(16:1(9Z)/16:1(9Z)); PGP(16:1(9Z)/16:1(9Z)); PS(15:0cycw5/16:0); Palmityl-CoA; Phosphate; Pyrophosphate; Water; a holo-[acyl-carrier protein]

References
PMID 17038190, PMID 28767643, PMID 8654980, PMID 10984043, PMID 19047519